One subsystem of AA7 (Toepfer-Lab/C7-maize-syncom), a genome-scale metabolic model of an organism or community that the file does not name: 7 reactions and 3 genes.
The model file names no subsystems; reactions are grouped by the subsystem or pathway that their identifiers have in BiGG, VMH, KEGG or MetaCyc, so a group may be only a fragment of its pathway.

1. Fatty acid  CoA ligase  hexadecanoate, EC 6.2.1.3
   ATP + CoA + Hexadecanoate (n-C16:0) -> AMP + Palmitoyl-CoA (n-C16:0CoA) + Diphosphate  (cytosol)
   Genes: WP_079227432.1 or WP_079229257.1 or WP_079229258.1

2. Fatty acid  CoA ligase  hexadecenoate
   ATP + CoA + Hexadecenoate (n-C16:1) -> AMP + Hexadecenoyl-CoA (n-C16:1CoA) + Diphosphate  (cytosol)
   Genes: WP_079227432.1 or WP_079229257.1 or WP_079229258.1

3. Fatty acid  CoA ligase  octadecanoate, EC 6.2.1.3
   ATP + CoA + Octadecanoate (n-C18:0) -> AMP + Diphosphate + Stearoyl-CoA (n-C18:0CoA)  (cytosol)
   Genes: WP_079229257.1 or WP_079229258.1

4. Fatty acid  CoA ligase  octadecenoate
   ATP + CoA + Octadecenoate (n-C18:1) -> AMP + Octadecenoyl-CoA (n-C18:1CoA) + Diphosphate  (cytosol)
   Genes: WP_079227432.1 or WP_079229257.1 or WP_079229258.1

5. Fatty-acid--CoA ligase
   ATP + CoA + Vaccenic acid -> AMP + Diphosphate + Vaccenyl coenzyme A  (cytosol)
   Genes: WP_079229257.1 or WP_079229258.1

6. Linoleic acid:CoA ligase (AMP-forming), EC 6.2.1.3
   ATP + CoA + Linoleic acid (all cis C18:2) n-6 -> AMP + Linoleic coenzyme A + Diphosphate  (cytosol)
   Genes: WP_079229257.1 or WP_079229258.1

7. Fatty-acid--CoA ligase (octanoate), EC 6.2.1.3
   ATP + CoA + Octanoate (n-C8:0) -> AMP + Octanoyl-CoA (n-C8:0CoA) + Diphosphate  (cytosol)
   Genes: WP_079229257.1 or WP_079229258.1

Subsystem: Fatty acid activation